Pathway: Biosynthesis of secondary metabolites - Marinibacterium anthonyi (part 1 of 3)
KEGG pathway manh01110
Organism: Marinibacterium anthonyi (Prokaryotes > Bacteria > Alphaproteobacteria > Marinibacterium)
The steps and any description are KEGG's general ones. This genome's genes are matched to them by orthology.
Class: Pathway map

## Valine/isoleucine biosynthesis, pyruvate => valine / 2-oxobutanoate => isoleucine (module M00019, complete in this genome)
(1) Pyruvate <=> (S)-2-Acetolactate. (S)-2-Acetolactate + CO2 <=> 2 Pyruvate (R00226, EC 2.2.1.6). Catalysed by acetolactate synthase I/II/III large subunit: aruI (LA6_001713), ilvX (LA6_002107), ilvG (LA6_002946), ilvI (LA6_003458), alsS (LA6_004624), budB (LA6_005015); acetolactate synthase I/III small subunit: ilvH (LA6_003460).
(2) (S)-2-Acetolactate <=> 3-Hydroxy-3-methyl-2-oxobutanoic acid (R05071, EC 1.1.1.86). Catalysed by ketol-acid reductoisomerase: ilvC (LA6_001537).
(3) 3-Hydroxy-3-methyl-2-oxobutanoic acid <=> (R)-2,3-Dihydroxy-3-methylbutanoate. (R)-2,3-Dihydroxy-3-methylbutanoate + NADP+ <=> 3-Hydroxy-3-methyl-2-oxobutanoic acid + NADPH + H+ (R04440, EC 1.1.1.86). Catalysed by ketol-acid reductoisomerase: ilvC.
Alternative to steps 2-3: (S)-2-Acetolactate => (R)-2,3-Dihydroxy-3-methylbutanoate. (R)-2,3-Dihydroxy-3-methylbutanoate + NADP+ <=> (S)-2-Acetolactate + NADPH + H+ (R04439, EC 1.1.1.86). Catalysed by ketol-acid reductoisomerase: ilvC.
(4) (R)-2,3-Dihydroxy-3-methylbutanoate <=> 3-Methyl-2-oxobutanoic acid. (R)-2,3-Dihydroxy-3-methylbutanoate <=> 3-Methyl-2-oxobutanoic acid + H2O (R04441, EC 4.2.1.9). Catalysed by dihydroxy-acid dehydratase: ilvD_1 (LA6_005279), ilvD_2 (LA6_006410).
(5) 3-Methyl-2-oxobutanoic acid <=> L-Valine. L-Valine + 2-Oxoglutarate <=> 3-Methyl-2-oxobutanoic acid + L-Glutamate (R01214, EC 2.6.1.42). Catalysed by branched-chain amino acid aminotransferase: ilvE_1 (LA6_001018), ilvE_2 (LA6_004927), ilvE_3 (LA6_005090).
(6) New starting compound: 2-Oxobutanoate <=> (S)-2-Aceto-2-hydroxybutanoate. Pyruvate + 2-Oxobutanoate <=> (S)-2-Aceto-2-hydroxybutanoate + CO2 (R08648, EC 2.2.1.6). Catalysed by acetolactate synthase I/II/III large subunit: aruI, ilvX, ilvG, ilvI, alsS, budB; acetolactate synthase I/III small subunit: ilvH.
(7) (S)-2-Aceto-2-hydroxybutanoate <=> (R)-3-Hydroxy-3-methyl-2-oxopentanoate (R05069, EC 1.1.1.86). Catalysed by ketol-acid reductoisomerase: ilvC.
(8) (R)-3-Hydroxy-3-methyl-2-oxopentanoate <=> (R)-2,3-Dihydroxy-3-methylpentanoate. (R)-2,3-Dihydroxy-3-methylpentanoate + NADP+ <=> (R)-3-Hydroxy-3-methyl-2-oxopentanoate + NADPH + H+ (R05068, EC 1.1.1.86). Catalysed by ketol-acid reductoisomerase: ilvC.
(9) (R)-2,3-Dihydroxy-3-methylpentanoate <=> (S)-3-Methyl-2-oxopentanoic acid. (R)-2,3-Dihydroxy-3-methylpentanoate <=> (S)-3-Methyl-2-oxopentanoic acid + H2O (R05070, EC 4.2.1.9). Catalysed by dihydroxy-acid dehydratase: ilvD_1, ilvD_2.
(10) (S)-3-Methyl-2-oxopentanoic acid <=> L-Isoleucine. L-Isoleucine + 2-Oxoglutarate <=> (S)-3-Methyl-2-oxopentanoic acid + L-Glutamate (R02199, EC 2.6.1.42). Catalysed by branched-chain amino acid aminotransferase: ilvE_1, ilvE_2, ilvE_3.

## C5 isoprenoid biosynthesis, non-mevalonate pathway (module M00096, complete in this genome)
(1) D-Glyceraldehyde 3-phosphate + Pyruvate <=> 1-Deoxy-D-xylulose 5-phosphate. Pyruvate + D-Glyceraldehyde 3-phosphate <=> 1-Deoxy-D-xylulose 5-phosphate + CO2 (R05636, EC 2.2.1.7). Catalysed by 1-deoxy-D-xylulose-5-phosphate synthase: dxs_1 (LA6_004933).
(2) 1-Deoxy-D-xylulose 5-phosphate <=> 2-C-Methyl-D-erythritol 4-phosphate. 2-C-Methyl-D-erythritol 4-phosphate + NADP+ <=> 1-Deoxy-D-xylulose 5-phosphate + NADPH + H+ (R05688, EC 1.1.1.267). Catalysed by 1-deoxy-D-xylulose-5-phosphate reductoisomerase: dxr (LA6_002838).
(3) 2-C-Methyl-D-erythritol 4-phosphate <=> 4-(Cytidine 5'-diphospho)-2-C-methyl-D-erythritol. 2-C-Methyl-D-erythritol 4-phosphate + CTP <=> 4-(Cytidine 5'-diphospho)-2-C-methyl-D-erythritol + Diphosphate (R05633, EC 2.7.7.60). Catalysed by 2-C-methyl-D-erythritol 4-phosphate cytidylyltransferase / 2-C-methyl-D-erythritol 2,4-cyclodiphosphate synthase: ispDF (LA6_002784).
(4) 4-(Cytidine 5'-diphospho)-2-C-methyl-D-erythritol <=> 2-Phospho-4-(cytidine 5'-diphospho)-2-C-methyl-D-erythritol. 4-(Cytidine 5'-diphospho)-2-C-methyl-D-erythritol + ATP <=> 2-Phospho-4-(cytidine 5'-diphospho)-2-C-methyl-D-erythritol + ADP (R05634, EC 2.7.1.148). Catalysed by 4-diphosphocytidyl-2-C-methyl-D-erythritol kinase: ispE (LA6_000947).
(5) 2-Phospho-4-(cytidine 5'-diphospho)-2-C-methyl-D-erythritol <=> 2-C-Methyl-D-erythritol 2,4-cyclodiphosphate. 2-Phospho-4-(cytidine 5'-diphospho)-2-C-methyl-D-erythritol <=> 2-C-Methyl-D-erythritol 2,4-cyclodiphosphate + CMP (R05637, EC 4.6.1.12). Catalysed by 2-C-methyl-D-erythritol 4-phosphate cytidylyltransferase / 2-C-methyl-D-erythritol 2,4-cyclodiphosphate synthase: ispDF.
(6) 2-C-Methyl-D-erythritol 2,4-cyclodiphosphate <=> 1-Hydroxy-2-methyl-2-butenyl 4-diphosphate. 2-C-Methyl-D-erythritol 2,4-cyclodiphosphate + 2 Reduced ferredoxin <=> 1-Hydroxy-2-methyl-2-butenyl 4-diphosphate + H2O + 2 Oxidized ferredoxin (R08689, EC 1.17.7.1). Catalysed by (E)-4-hydroxy-3-methylbut-2-enyl-diphosphate synthase: ispG (LA6_001571). Alternatively: 1-Hydroxy-2-methyl-2-butenyl 4-diphosphate + H2O + Oxidized flavodoxin <=> 2-C-Methyl-D-erythritol 2,4-cyclodiphosphate + Reduced flavodoxin (R10859, EC 1.17.7.3). Catalysed by (E)-4-hydroxy-3-methylbut-2-enyl-diphosphate synthase: ispG.
(7) 1-Hydroxy-2-methyl-2-butenyl 4-diphosphate <=> Isopentenyl diphosphate. 1-Hydroxy-2-methyl-2-butenyl 4-diphosphate + 2 Reduced ferredoxin + 2 H+ <=> Isopentenyl diphosphate + 2 Oxidized ferredoxin + H2O (R05884, EC 1.17.7.4). Catalysed by 4-hydroxy-3-methylbut-2-en-1-yl diphosphate reductase: ispH (LA6_004442).
(8) Isopentenyl diphosphate <=> Dimethylallyl diphosphate (R01123, EC 5.3.3.2). Catalysed by isopentenyl-diphosphate Delta-isomerase: idi (LA6_005248).

## Heme biosynthesis, animals and fungi, glycine => heme (module M00868, complete in this genome)
(1) Glycine <=> 5-Aminolevulinate. Succinyl-CoA + Glycine <=> 5-Aminolevulinate + CoA + CO2 (R00830, EC 2.3.1.37). Catalysed by 5-aminolevulinate synthase: hemA (LA6_001569).
(2) 5-Aminolevulinate <=> Porphobilinogen. 2 5-Aminolevulinate <=> Porphobilinogen + 2 H2O (R00036, EC 4.2.1.24). Catalysed by porphobilinogen synthase: hemB (LA6_002767).
(3) Porphobilinogen <=> Hydroxymethylbilane. 4 Porphobilinogen + H2O <=> Hydroxymethylbilane + 4 Ammonia (R00084, EC 2.5.1.61). Catalysed by hydroxymethylbilane synthase: hemC (LA6_002203).
(4) Hydroxymethylbilane <=> Uroporphyrinogen III. Hydroxymethylbilane <=> Uroporphyrinogen III + H2O (R03165, EC 4.2.1.75). Catalysed by uroporphyrinogen-III synthase: LA6_005144.
(5) Uroporphyrinogen III <=> Coproporphyrinogen III. Uroporphyrinogen III <=> Coproporphyrinogen III + 4 CO2 (R03197, EC 4.1.1.37). Catalysed by uroporphyrinogen decarboxylase: hemE (LA6_000638).
(6) Coproporphyrinogen III <=> Protoporphyrinogen IX. Coproporphyrinogen III + Oxygen <=> Protoporphyrinogen IX + 2 CO2 + 2 H2O (R03220, EC 1.3.3.3). Catalysed by coproporphyrinogen III oxidase: hemF (LA6_000636).
(7) Protoporphyrinogen IX <=> Protoporphyrin. Protoporphyrinogen IX + 3 Oxygen <=> Protoporphyrin + 3 Hydrogen peroxide (R03222, EC 1.3.3.4). Catalysed by protoporphyrinogen/coproporphyrinogen III oxidase: crtN_1 (LA6_001705).
(8) Protoporphyrin <=> Heme. Protoporphyrin + Fe2+ <=> Heme + 2 H+ (R00310, EC 4.98.1.1). Catalysed by protoporphyrin/coproporphyrin ferrochelatase: hemH (LA6_005069).

## Shikimate pathway, phosphoenolpyruvate + erythrose-4P => chorismate (module M00022, complete in this genome)
(1) Phosphoenolpyruvate + D-Erythrose 4-phosphate <=> 2-Dehydro-3-deoxy-D-arabino-heptonate 7-phosphate. Phosphoenolpyruvate + D-Erythrose 4-phosphate + H2O <=> 2-Dehydro-3-deoxy-D-arabino-heptonate 7-phosphate + Orthophosphate (R01826, EC 2.5.1.54). Catalysed by 3-deoxy-7-phosphoheptulonate synthase: aroH (LA6_002736).
(2) 2-Dehydro-3-deoxy-D-arabino-heptonate 7-phosphate <=> 3-Dehydroquinate. 2-Dehydro-3-deoxy-D-arabino-heptonate 7-phosphate <=> 3-Dehydroquinate + Orthophosphate (R03083, EC 4.2.3.4). Catalysed by 3-dehydroquinate synthase: aroB (LA6_002856).
(3) 3-Dehydroquinate <=> 3-Dehydroshikimate. 3-Dehydroquinate <=> 3-Dehydroshikimate + H2O (R03084, EC 4.2.1.10). Catalysed by 3-dehydroquinate dehydratase II: aroQ (LA6_001636), yqhS (LA6_002697).
(4) 3-Dehydroshikimate <=> Shikimate. Shikimate + NADP+ <=> 3-Dehydroshikimate + NADPH + H+ (R02413, EC 1.1.1.25). Catalysed by shikimate dehydrogenase: aroE_2 (LA6_005110).
(5) Shikimate <=> Shikimate 3-phosphate. ATP + Shikimate <=> ADP + Shikimate 3-phosphate (R02412, EC 2.7.1.71). Catalysed by shikimate kinase: aroK (LA6_002857).
(6) Shikimate 3-phosphate <=> 5-O-(1-Carboxyvinyl)-3-phosphoshikimate. Phosphoenolpyruvate + Shikimate 3-phosphate <=> Orthophosphate + 5-O-(1-Carboxyvinyl)-3-phosphoshikimate (R03460, EC 2.5.1.19). Catalysed by 3-phosphoshikimate 1-carboxyvinyltransferase: aroA (LA6_000817).
(7) 5-O-(1-Carboxyvinyl)-3-phosphoshikimate <=> Chorismate. 5-O-(1-Carboxyvinyl)-3-phosphoshikimate <=> Chorismate + Orthophosphate (R01714, EC 4.2.3.5). Catalysed by chorismate synthase: aroC (LA6_004913).

## Tryptophan biosynthesis, chorismate => tryptophan (module M00023, complete in this genome)
(1) Chorismate <=> Anthranilate. Chorismate + Ammonia <=> Anthranilate + Pyruvate + H2O (R00985, EC 4.1.3.27). Catalysed by anthranilate synthase component I: trpE (LA6_002066); anthranilate synthase component II: trpG (LA6_002062). Alternatively: Chorismate + L-Glutamine <=> Anthranilate + Pyruvate + L-Glutamate (R00986, EC 4.1.3.27). Catalysed by anthranilate synthase component I: trpE; anthranilate synthase component II: trpG.
(2) Anthranilate <=> N-(5-Phospho-D-ribosyl)anthranilate. Reaction R01073. No gene is listed for this step.
(3) N-(5-Phospho-D-ribosyl)anthranilate <=> 1-(2-Carboxyphenylamino)-1-deoxy-D-ribulose 5-phosphate (R03509, EC 5.3.1.24). Catalysed by phosphoribosylanthranilate isomerase: trpF (LA6_000824).
(4) 1-(2-Carboxyphenylamino)-1-deoxy-D-ribulose 5-phosphate <=> Indoleglycerol phosphate. 1-(2-Carboxyphenylamino)-1-deoxy-D-ribulose 5-phosphate <=> Indoleglycerol phosphate + CO2 + H2O (R03508, EC 4.1.1.48). Catalysed by indole-3-glycerol phosphate synthase: trpC (LA6_002059).
(5) Indoleglycerol phosphate <=> L-Tryptophan. L-Serine + Indoleglycerol phosphate <=> L-Tryptophan + D-Glyceraldehyde 3-phosphate + H2O (R02722, EC 4.2.1.20). Catalysed by tryptophan synthase alpha chain: trpA (LA6_000836).

## Leucine biosynthesis, 2-oxoisovalerate => 2-oxoisocaproate (module M00432, complete in this genome)
(1) 3-Methyl-2-oxobutanoic acid + Acetyl-CoA <=> alpha-Isopropylmalate. alpha-Isopropylmalate + CoA <=> Acetyl-CoA + 3-Methyl-2-oxobutanoic acid + H2O (R01213, EC 2.3.3.13). Catalysed by 2-isopropylmalate synthase: leuA_1 (LA6_001045), leuA_2 (LA6_002086).
(2) alpha-Isopropylmalate <=> (2R,3S)-3-Isopropylmalate. alpha-Isopropylmalate <=> 2-Isopropylmaleate + H2O (R03968, EC 4.2.1.33). Catalysed by 3-isopropylmalate/(R)-2-methylmalate dehydratase large subunit: leuC (LA6_000421); 3-isopropylmalate/(R)-2-methylmalate dehydratase small subunit: leuD (LA6_000404). Then: (2R,3S)-3-Isopropylmalate <=> 2-Isopropylmaleate + H2O (R04001, EC 4.2.1.33). Catalysed by 3-isopropylmalate/(R)-2-methylmalate dehydratase large subunit: leuC; 3-isopropylmalate/(R)-2-methylmalate dehydratase small subunit: leuD.
(3) (2R,3S)-3-Isopropylmalate => 4-Methyl-2-oxopentanoate. (2R,3S)-3-Isopropylmalate + NAD+ <=> (2S)-2-Isopropyl-3-oxosuccinate + NADH + H+ (R04426, EC 1.1.1.85). Catalysed by 3-isopropylmalate dehydrogenase: leuB (LA6_000398). Then: 4-Methyl-2-oxopentanoate + CO2 <=> (2S)-2-Isopropyl-3-oxosuccinate (R01652). Non-enzymatic.

## dTDP-L-Rha biosynthesis, Glc-1P => dTDP-L-Rha (module M00793, complete in this genome)
(1) D-Glucose 1-phosphate <=> dTDP-glucose. dTTP + D-Glucose 1-phosphate <=> Diphosphate + dTDP-glucose (R02328, EC 2.7.7.24). Catalysed by glucose-1-phosphate thymidylyltransferase: rmlA1 (LA6_006165).
(2) dTDP-glucose <=> dTDP-4-oxo-6-deoxy-D-glucose. dTDP-glucose <=> dTDP-4-oxo-6-deoxy-D-glucose + H2O (R06513, EC 4.2.1.46). Catalysed by dTDP-glucose 4,6-dehydratase: rffG (LA6_006160).
(3) dTDP-4-oxo-6-deoxy-D-glucose <=> dTDP-4-dehydro-beta-L-rhamnose (R06514, EC 5.1.3.13). Catalysed by dTDP-4-dehydrorhamnose 3,5-epimerase: rfbC (LA6_006158).
(4) dTDP-4-dehydro-beta-L-rhamnose <=> dTDP-L-rhamnose. dTDP-L-rhamnose + NADP+ <=> dTDP-4-dehydro-beta-L-rhamnose + NADPH + H+ (R02777, EC 1.1.1.133). Catalysed by dTDP-4-dehydrorhamnose reductase: rfbD (LA6_006162).

## Phenylalanine biosynthesis, chorismate => phenylpyruvate => phenylalanine (module M00024, complete in this genome)
(1) Chorismate <=> Prephenate (R01715, EC 5.4.99.5). Catalysed by chorismate mutase: LA6_004480.
(2) Prephenate <=> Phenylpyruvate. Prephenate <=> Phenylpyruvate + H2O + CO2 (R01373, EC 4.2.1.51). Catalysed by prephenate dehydratase: pheA (LA6_000622).
(3) Phenylpyruvate <=> L-Phenylalanine. L-Phenylalanine + 2-Oxoglutarate <=> Phenylpyruvate + L-Glutamate (R00694, EC 2.6.1.1, 2.6.1.57, 2.6.1.9). Catalysed by aspartate aminotransferase: LA6_001427; histidinol-phosphate aminotransferase: hisC (LA6_001232), hisC2 (LA6_003935); aromatic-amino-acid transaminase: tyrB (LA6_000448).

## Tyrosine biosynthesis, chorismate => arogenate => tyrosine (module M00040, complete in this genome)
(1) Chorismate <=> Prephenate. Reaction R01715 (LA6_004480), as in step 1 of module M00024.
(2) Prephenate <=> L-Arogenate. Oxaloacetate + L-Arogenate <=> L-Aspartate + Prephenate (R01731, EC 2.6.1.57). Catalysed by aromatic-amino-acid transaminase: tyrB.
(3) L-Arogenate <=> L-Tyrosine. L-Arogenate + NAD+ <=> L-Tyrosine + CO2 + NADH + H+ (R00732, EC 1.3.1.43). Catalysed by cyclohexadieny/prephenate dehydrogenase: tyrC_2 (LA6_003934).

## Cysteine biosynthesis, serine => cysteine (module M00021, complete in this genome)
(1) L-Serine <=> O-Acetyl-L-serine. L-Serine + Acetyl-CoA <=> O-Acetyl-L-serine + CoA (R00586, EC 2.3.1.30). Catalysed by serine O-acetyltransferase: cysE_1 (LA6_001993), cysE_2 (LA6_002237).
(2) O-Acetyl-L-serine + Hydrogen sulfide <=> L-Cysteine. O-Acetyl-L-serine + Hydrogen sulfide <=> L-Cysteine + Acetate (R00897, EC 2.5.1.47). Catalysed by cysteine synthase: cbs (LA6_003259), cysK (LA6_004841).

## C10-C20 isoprenoid biosynthesis, bacteria (module M00364, complete in this genome)
(1) Dimethylallyl diphosphate + Isopentenyl diphosphate <=> Geranyl diphosphate. Dimethylallyl diphosphate + Isopentenyl diphosphate <=> Diphosphate + Geranyl diphosphate (R01658, EC 2.5.1.1). Catalysed by farnesyl diphosphate synthase: ispA (LA6_004932).
(2) Geranyl diphosphate + Isopentenyl diphosphate <=> trans,trans-Farnesyl diphosphate. Geranyl diphosphate + Isopentenyl diphosphate <=> Diphosphate + trans,trans-Farnesyl diphosphate (R02003, EC 2.5.1.10). Catalysed by farnesyl diphosphate synthase: ispA.
(3) trans,trans-Farnesyl diphosphate + Isopentenyl diphosphate <=> Geranylgeranyl diphosphate. Reaction R02061. No gene is listed for this step.

## Heme biosynthesis, plants and bacteria, glutamate => heme (module M00121, partly present)
(1) L-Glutamate <=> L-Glutamyl-tRNA(Glu). tRNA(Glu) + L-Glutamate + ATP <=> L-Glutamyl-tRNA(Glu) + Diphosphate + AMP (R05578, EC 6.1.1.17). Catalysed by glutamyl-tRNA synthetase: gltX1 (LA6_001055), gltX (LA6_002054).
(2) L-Glutamyl-tRNA(Glu) <=> (S)-4-Amino-5-oxopentanoate. Reaction R04109. No gene is listed for this step.
(3) (S)-4-Amino-5-oxopentanoate <=> 5-Aminolevulinate. Reaction R02272. No gene is listed for this step.
(4) 5-Aminolevulinate <=> Porphobilinogen. Reaction R00036 (hemB), as in step 2 of module M00868.
(5) Porphobilinogen <=> Hydroxymethylbilane. Reaction R00084 (hemC), as in step 3 of module M00868.
(6) Hydroxymethylbilane <=> Uroporphyrinogen III. Reaction R03165 (LA6_005144), as in step 4 of module M00868.
(7) Uroporphyrinogen III <=> Coproporphyrinogen III. Reaction R03197 (hemE), as in step 5 of module M00868.
(8) Coproporphyrinogen III <=> Protoporphyrinogen IX. Reaction R03220 (hemF), as in step 6 of module M00868. Alternatively: Coproporphyrinogen III + 2 S-Adenosyl-L-methionine <=> Protoporphyrinogen IX + 2 CO2 + 2 L-Methionine + 2 5'-Deoxyadenosine (R06895, EC 1.3.98.3). Catalysed by oxygen-independent coproporphyrinogen III oxidase: hemN_1 (LA6_002126).
(9) Protoporphyrinogen IX => Protoporphyrin. Reaction R03222 (crtN_1), as in step 7 of module M00868. Alternatively: Protoporphyrinogen IX + 3 Quinone <=> Protoporphyrin + 3 Hydroquinone (R09489, EC 1.3.5.3). Catalysed by menaquinone-dependent protoporphyrinogen oxidase: hemG (LA6_003593). Alternatively: Protoporphyrinogen IX + 3 Acceptor <=> Protoporphyrin + 3 Reduced acceptor (R12605, EC 1.3.99.-). Catalysed by protoporphyrinogen IX oxidase: LA6_005108.
(10) Protoporphyrin <=> Heme. Reaction R00310 (hemH), as in step 8 of module M00868.

## Histidine biosynthesis, PRPP => histidine (module M00026, partly present)
(1) 5-Phospho-alpha-D-ribose 1-diphosphate <=> 1-(5-Phospho-D-ribosyl)-ATP. 1-(5-Phospho-D-ribosyl)-ATP + Diphosphate <=> ATP + 5-Phospho-alpha-D-ribose 1-diphosphate (R01071, EC 2.4.2.17). Catalysed by ATP phosphoribosyltransferase: hisG (LA6_003959); ATP phosphoribosyltransferase regulatory subunit: hisZ (LA6_003960).
(2) 1-(5-Phospho-D-ribosyl)-ATP <=> Phosphoribosyl-AMP. 1-(5-Phospho-D-ribosyl)-ATP + H2O <=> Phosphoribosyl-AMP + Diphosphate (R04035, EC 3.6.1.31). Catalysed by phosphoribosyl-ATP pyrophosphohydrolase: hisE (LA6_003669).
(3) Phosphoribosyl-AMP <=> 5-(5-Phospho-D-ribosylaminoformimino)-1-(5-phosphoribosyl)-imidazole-4-carboxamide. Phosphoribosyl-AMP + H2O <=> 5-(5-Phospho-D-ribosylaminoformimino)-1-(5-phosphoribosyl)-imidazole-4-carboxamide (R04037, EC 3.5.4.19). Catalysed by phosphoribosyl-AMP cyclohydrolase: LA6_002821.
(4) 5-(5-Phospho-D-ribosylaminoformimino)-1-(5-phosphoribosyl)-imidazole-4-carboxamide <=> N-(5'-Phospho-D-1'-ribulosylformimino)-5-amino-1-(5''-phospho-D-ribosyl)-4-imidazolecarboxamide (R04640, EC 5.3.1.16). Catalysed by phosphoribosylformimino-5-aminoimidazole carboxamide ribotide isomerase: hisA (LA6_003666).
(5) N-(5'-Phospho-D-1'-ribulosylformimino)-5-amino-1-(5''-phospho-D-ribosyl)-4-imidazolecarboxamide <=> D-erythro-1-(Imidazol-4-yl)glycerol 3-phosphate. N-(5'-Phospho-D-1'-ribulosylformimino)-5-amino-1-(5''-phospho-D-ribosyl)-4-imidazolecarboxamide + L-Glutamine <=> D-erythro-1-(Imidazol-4-yl)glycerol 3-phosphate + 1-(5'-Phosphoribosyl)-5-amino-4-imidazolecarboxamide + L-Glutamate (R04558, EC 4.3.2.10). Catalysed by imidazole glycerol-phosphate synthase subunit HisF: hisF (LA6_003668); imidazole glycerol-phosphate synthase subunit HisH: hisH1 (LA6_003664).
(6) D-erythro-1-(Imidazol-4-yl)glycerol 3-phosphate <=> 3-(Imidazol-4-yl)-2-oxopropyl phosphate. D-erythro-1-(Imidazol-4-yl)glycerol 3-phosphate <=> 3-(Imidazol-4-yl)-2-oxopropyl phosphate + H2O (R03457, EC 4.2.1.19). Catalysed by imidazoleglycerol-phosphate dehydratase: hisB (LA6_003661).
(7) 3-(Imidazol-4-yl)-2-oxopropyl phosphate <=> L-Histidinol phosphate. L-Histidinol phosphate + 2-Oxoglutarate <=> 3-(Imidazol-4-yl)-2-oxopropyl phosphate + L-Glutamate (R03243, EC 2.6.1.9). Catalysed by histidinol-phosphate aminotransferase: hisC, hisC2.
(8) L-Histidinol phosphate <=> L-Histidinol. Reaction R03013. No gene is listed for this step.
(9) L-Histidinol <=> L-Histidinal. L-Histidinol + NAD+ <=> L-Histidinal + NADH + H+ (R03012, EC 1.1.1.23). Catalysed by histidinol dehydrogenase: hisD (LA6_000782).
(10) L-Histidinal <=> L-Histidine. L-Histidinal + H2O + NAD+ <=> L-Histidine + NADH + H+ (R01163, EC 1.1.1.23). Catalysed by histidinol dehydrogenase: hisD.

## Photorespiration (module M00532, partly present)
(1) D-Ribulose 1,5-bisphosphate <=> 2-Phosphoglycolate + 3-Phospho-D-glycerate. Reaction R03140. No gene is listed for this step.
(2) 2-Phosphoglycolate <=> Glycolate. 2-Phosphoglycolate + H2O <=> Glycolate + Orthophosphate (R01334, EC 3.1.3.18). Catalysed by phosphoglycolate phosphatase: ppaX_1 (LA6_001288), LA6_002325, cbbZC (LA6_003570), gph (LA6_004326).
(3) Glycolate + Oxygen <=> Glyoxylate + Hydrogen peroxide (R00475, EC 1.1.3.15). Catalysed by glycolate dehydrogenase FAD-linked subunit: LA6_000427; glycolate dehydrogenase FAD-binding subunit: LA6_000428; glycolate dehydrogenase iron-sulfur subunit: lutA (LA6_000429).
(4) Hydrogen peroxide <=> Oxygen. 2 Hydrogen peroxide <=> Oxygen + 2 H2O (R00009, EC 1.11.1.6). Catalysed by catalase: katA (LA6_001819).
(5) From the product of step 3: Glyoxylate + L-Glutamate <=> 2-Oxoglutarate + Glycine. Glycine + 2-Oxoglutarate <=> Glyoxylate + L-Glutamate (R00372, EC 2.6.1.44, 2.6.1.-). Catalysed by alanine-glyoxylate transaminase / serine-glyoxylate transaminase / serine-pyruvate transaminase: LA6_005553; 2-aminoadipate transaminase: lysN (LA6_000893).
Alternative to step 5: Glyoxylate => Glycine. L-Alanine + Glyoxylate <=> Pyruvate + Glycine (R00369, EC 2.6.1.44, 2.6.1.-). Catalysed by alanine-glyoxylate transaminase / serine-glyoxylate transaminase / serine-pyruvate transaminase: LA6_005553; 2-aminoadipate transaminase: lysN.
(6) Glycine <=> L-Serine. 5,10-Methylenetetrahydrofolate + Glycine + H2O <=> Tetrahydrofolate + L-Serine (R00945, EC 2.1.2.1). Catalysed by glycine hydroxymethyltransferase: glyA1_2 (LA6_003818), glyA2 (LA6_005552).
(7) L-Serine + Glyoxylate <=> Hydroxypyruvate + Glycine (R00588, EC 2.6.1.45). Catalysed by alanine-glyoxylate transaminase / serine-glyoxylate transaminase / serine-pyruvate transaminase: LA6_005553.
(8) Hydroxypyruvate <=> D-Glycerate. D-Glycerate + NAD+ <=> Hydroxypyruvate + NADH + H+ (R01388, EC 1.1.1.29, 1.1.1.81). Catalysed by glycerate dehydrogenase: hprA_2 (LA6_005554); glyoxylate/hydroxypyruvate reductase: ghrA_1 (LA6_000308), ghrA_2 (LA6_001038), ghrA_3 (LA6_003132), ghrA_4 (LA6_003237), ghrA_5 (LA6_004187), ghrA_6 (LA6_005591). Alternatively: D-Glycerate + NADP+ <=> Hydroxypyruvate + NADPH + H+ (R01392, EC 1.1.1.79, 1.1.1.81). Catalysed by glyoxylate/hydroxypyruvate reductase: ghrA_1, ghrA_2, ghrA_3, ghrA_4, ghrA_5, ghrA_6.
(9) D-Glycerate <=> 3-Phospho-D-glycerate. Reaction R01514. No gene is listed for this step.
(10) From the product of step 7: Glycine <=> Ammonia. Glycine + Tetrahydrofolate + NAD+ <=> 5,10-Methylenetetrahydrofolate + Ammonia + CO2 + NADH + H+ (R01221, EC 1.4.1.27). Catalysed by glycine cleavage system P protein (glycine dehydrogenase): gcvP (LA6_004511); dihydrolipoyl dehydrogenase: lpd3 (LA6_000972), lpd (LA6_002011); glycine cleavage system T protein (aminomethyltransferase): gcvT_12 (LA6_004513); glycine cleavage system H protein: gcvH (LA6_004512).

## Lysine biosynthesis, DAP aminotransferase pathway, aspartate => lysine (module M00527, partly present)
(1) L-Aspartate <=> 4-Phospho-L-aspartate. ATP + L-Aspartate <=> ADP + 4-Phospho-L-aspartate (R00480, EC 2.7.2.4). Catalysed by aspartate kinase: ask (LA6_001120).
(2) 4-Phospho-L-aspartate <=> L-Aspartate 4-semialdehyde. L-Aspartate 4-semialdehyde + Orthophosphate + NADP+ <=> 4-Phospho-L-aspartate + NADPH + H+ (R02291, EC 1.2.1.11). Catalysed by aspartate-semialdehyde dehydrogenase: asd2 (LA6_000366).
(3) L-Aspartate 4-semialdehyde <=> (2S,4S)-4-Hydroxy-2,3,4,5-tetrahydrodipicolinate. L-Aspartate 4-semialdehyde + Pyruvate <=> (2S,4S)-4-Hydroxy-2,3,4,5-tetrahydrodipicolinate + H2O (R10147, EC 4.3.3.7). Catalysed by 4-hydroxy-tetrahydrodipicolinate synthase: dapA_1 (LA6_000086), dapA_2 (LA6_000494), araD_1 (LA6_000889), dapA_3 (LA6_005747).
(4) (2S,4S)-4-Hydroxy-2,3,4,5-tetrahydrodipicolinate <=> 2,3,4,5-Tetrahydrodipicolinate. 2,3,4,5-Tetrahydrodipicolinate + NAD+ + H2O <=> (2S,4S)-4-Hydroxy-2,3,4,5-tetrahydrodipicolinate + NADH + H+ (R04198, EC 1.17.1.8). Catalysed by 4-hydroxy-tetrahydrodipicolinate reductase: dapB (LA6_004813). Alternatively: 2,3,4,5-Tetrahydrodipicolinate + NADP+ + H2O <=> (2S,4S)-4-Hydroxy-2,3,4,5-tetrahydrodipicolinate + NADPH + H+ (R04199, EC 1.17.1.8). Catalysed by 4-hydroxy-tetrahydrodipicolinate reductase: dapB.
(5) 2,3,4,5-Tetrahydrodipicolinate <=> LL-2,6-Diaminoheptanedioate. Reaction R07613. No gene is listed for this step.
(6) LL-2,6-Diaminoheptanedioate <=> meso-2,6-Diaminoheptanedioate (R02735, EC 5.1.1.7). Catalysed by diaminopimelate epimerase: dapF (LA6_004903).
(7) meso-2,6-Diaminoheptanedioate <=> L-Lysine. meso-2,6-Diaminoheptanedioate <=> L-Lysine + CO2 (R00451, EC 4.1.1.20). Catalysed by diaminopimelate decarboxylase: lysA (LA6_000963).

## Riboflavin biosynthesis, plants and bacteria, GTP => riboflavin/FMN/FAD (module M00125, partly present)
(1) GTP <=> 2,5-Diamino-6-(5-phospho-D-ribosylamino)pyrimidin-4(3H)-one. GTP + 4 H2O <=> Formate + 2,5-Diamino-6-(5-phospho-D-ribosylamino)pyrimidin-4(3H)-one + 2 Orthophosphate (R00425, EC 3.5.4.25). Catalysed by GTP cyclohydrolase II: ribA (LA6_000296); 3,4-dihydroxy 2-butanone 4-phosphate synthase / GTP cyclohydrolase II: ribBA_1 (LA6_000852), ribBA_2 (LA6_003743).
(2) 2,5-Diamino-6-(5-phospho-D-ribosylamino)pyrimidin-4(3H)-one <=> 5-Amino-6-(5'-phosphoribosylamino)uracil. 2,5-Diamino-6-(5-phospho-D-ribosylamino)pyrimidin-4(3H)-one + H2O <=> 5-Amino-6-(5'-phosphoribosylamino)uracil + Ammonia (R03459, EC 3.5.4.26). Catalysed by diaminohydroxyphosphoribosylaminopyrimidine deaminase / 5-amino-6-(5-phosphoribosylamino)uracil reductase: ribD (LA6_003753).
(3) 5-Amino-6-(5'-phosphoribosylamino)uracil <=> 5-Amino-6-(5'-phospho-D-ribitylamino)uracil. 5-Amino-6-(5'-phospho-D-ribitylamino)uracil + NADP+ <=> 5-Amino-6-(5'-phosphoribosylamino)uracil + NADPH + H+ (R03458, EC 1.1.1.193). Catalysed by diaminohydroxyphosphoribosylaminopyrimidine deaminase / 5-amino-6-(5-phosphoribosylamino)uracil reductase: ribD.
(4) 5-Amino-6-(5'-phospho-D-ribitylamino)uracil <=> 5-Amino-6-(1-D-ribitylamino)uracil. Reaction R07280. No gene is listed for this step.
(5) New starting compound: D-Ribulose 5-phosphate <=> L-3,4-Dihydroxybutan-2-one 4-phosphate. D-Ribulose 5-phosphate <=> L-3,4-Dihydroxybutan-2-one 4-phosphate + Formate (R07281, EC 4.1.99.12). Catalysed by 3,4-dihydroxy 2-butanone 4-phosphate synthase: ribB (LA6_005699); 3,4-dihydroxy 2-butanone 4-phosphate synthase / GTP cyclohydrolase II: ribBA_1, ribBA_2.
(6) 5-Amino-6-(1-D-ribitylamino)uracil + L-3,4-Dihydroxybutan-2-one 4-phosphate <=> 6,7-Dimethyl-8-(D-ribityl)lumazine. 5-Amino-6-(1-D-ribitylamino)uracil + L-3,4-Dihydroxybutan-2-one 4-phosphate <=> 6,7-Dimethyl-8-(D-ribityl)lumazine + 2 H2O + Orthophosphate (R04457, EC 2.5.1.78). Catalysed by 6,7-dimethyl-8-ribityllumazine synthase: ribH2 (LA6_000326), ribH1 (LA6_003742).
(7) 6,7-Dimethyl-8-(D-ribityl)lumazine <=> Riboflavin. 2 6,7-Dimethyl-8-(D-ribityl)lumazine <=> Riboflavin + 5-Amino-6-(1-D-ribitylamino)uracil (R00066, EC 2.5.1.9). Catalysed by riboflavin synthase: ribE (LA6_003745).
(8) Riboflavin <=> FMN. Reaction R00549. No gene is listed for this step.
(9) FMN <=> FAD. Reaction R00161. No gene is listed for this step.

## Siroheme biosynthesis, glutamyl-tRNA => siroheme (module M00846, partly present)
(1) L-Glutamyl-tRNA(Glu) <=> (S)-4-Amino-5-oxopentanoate. Reaction R04109. No gene is listed for this step.
(2) (S)-4-Amino-5-oxopentanoate <=> 5-Aminolevulinate. Reaction R02272. No gene is listed for this step.
(3) 5-Aminolevulinate <=> Porphobilinogen. Reaction R00036 (hemB), as in step 2 of module M00868.
